Propanoate metabolism in Cronobacter sakazakii 701
Subsystem of AGORA2 Cronobacter sakazakii 701, a genome-scale metabolic model of Cronobacter sakazakii 701, version 2.01. It holds 7 reactions and 11 genes.

1. 3-Hydroxypropionate Dehydrogenase, EC 1.1.1.59
   3-hydroxypropionate + NAD+ ⇌ H+ + 3-oxopropanoate + NADH  (cytosol)
   Genes: BN129_RS10255
   MetaNetX MNXR161

2. Malonyl CoA pyruvate carboxytransferase
   Malonyl-CoA + Pyruvate ⇌ Acetyl-CoA + Oxaloacetate  (cytosol)
   Genes: WP_032979080.1 or BN129_RS23775 or BN129_RS23780
   MetaNetX MNXR14578

3. S 2 Methyl 3 oxopropanoyl CoA pyruvate carboxyltransferase
   (S)-methylmalonyl-CoA(5-) + Pyruvate ⇌ Oxaloacetate + Propanoyl-CoA  (cytosol)
   Genes: BN129_RS23780 or WP_032979080.1 or BN129_RS23775
   MetaNetX MNXR84576

4. Phosphate acetyltransferase, EC 2.3.1.8
   phosphate + Propanoyl-CoA → CoA + Propanoyl phosphate  (cytosol)
   Genes: WP_044594720.1 or BN129_RS15000
   MetaNetX MNXR4501

5. Propionate kinase, EC 2.7.2.1
   ADP + Propanoyl phosphate ⇌ ATP + Propionate  (cytosol)
   Genes: ackA [WP_004387827.1] or BN129_RS14995
   MetaNetX MNXR4375

6. 2-Methylisocitrate Dehydratase, EC 4.2.1.99
   (Z)-but-2-ene-1,2,3-tricarboxylate + H2O ⇌ (2S,3R)-3-hydroxybutane-1,2,3-tricarboxylate  (cytosol)
   Genes: BN129_RS11785
   MetaNetX MNXR3548

7. 2-Oxobutanoate formate lyase, EC 2.3.1.54
   2-Oxobutanoate + CoA → Formate + Propanoyl-CoA  (cytosol)
   Genes: BN129_RS16255 or BN129_RS07305
   MetaNetX MNXR3938